Riboflavin metabolism in Gardnerella vaginalis
Subsystem of 2702.148 (emmamglass/bacterialvaginosis_interactions), a genome-scale metabolic model of Gardnerella vaginalis. It holds 4 reactions and 3 genes.
The model file names no subsystems; reactions are grouped by the subsystem or pathway that their identifiers have in BiGG, VMH, KEGG or MetaCyc, so a group may be only a fragment of its pathway.
The model names genes by KEGG entries, such as gva:HMPREF0424_0288. These are probably homologs, not this organism's own genes.

1. ATP:riboflavin 5'-phosphotransferase (rxn32424_c), EC 2.7.1.26
   Riboflavin + ATP ⇌ FMN + ADP  (cytosol)
   Genes: gva:HMPREF0424_0288 or sbr:SY1_23010

2. ATP:FMN adenylyltransferase (rxn33129_c), EC 2.7.7.2
   ATP + FMN → PPi + FAD  (cytosol)
   Genes: gva:HMPREF0424_0288 or sbr:SY1_23010

3. 5-amino-6-(5-phosphoribitylamino)uracil phosphatase (rxn31834_c), EC 3.1.3.-, 3.1.3.104
   5-Amino-6--5-phosphoribitylaminouracil + H2O → 4--1-D-Ribitylamino-5-aminouracil + Phosphate  (cytosol)
   Genes: clt:CM240_0372

4. FAD nucleotidohydrolase (rxn00121_c), EC 3.6.1.18, 3.6.1.9
   FAD + H2O → FMN + AMP + 2 H+  (cytosol)